Path2Models BMID000000142049: genome-scale metabolic model of Streptococcus equi subsp. zooepidemicus (strain MGCS10565)
Generated automatically from KEGG and MetaCyc with the SuBliMinaL Toolbox for the Path2Models project (PMID 24180668). The file also holds 661 placeholder transport steps without genes, one for each metabolite, which are not listed.

The model has 616 reactions, 1265 metabolites and 360 genes. Metabolites by compartment: intracellular 617, extracellular 615, biomass 33.
The model assigns no subsystems; reactions are grouped by the KEGG pathway of their KEGG reaction, so a group may be only a fragment of its pathway. Arrows are two-way because the pipeline did not curate directions.

Subsystems (reactions, genes):
- Purine metabolism: 75, 50
- Pyrimidine metabolism: 66, 44
- Fatty acid biosynthesis: 47, 11
- Glycolysis / Gluconeogenesis: 43, 33
- Amino sugar and nucleotide sugar metabolism: 29, 40
- Pyruvate metabolism: 24, 19
- Aminoacyl-tRNA biosynthesis: 23, 24
- Galactose metabolism: 22, 25
- Pentose phosphate pathway: 20, 19
- Starch and sucrose metabolism: 20, 21
- One carbon pool by folate: 19, 9
- Arginine and proline metabolism: 19, 12
- Folate biosynthesis: 19, 7
- Peptidoglycan biosynthesis: 16, 14
- Fructose and mannose metabolism: 15, 22
- Citrate cycle (TCA cycle): 15, 11
- Alanine, aspartate and glutamate metabolism: 15, 12
- Carbon fixation in photosynthetic organisms: 13, 9
- Terpenoid backbone biosynthesis: 13, 11
- Cysteine and methionine metabolism: 13, 12
- Methane metabolism: 12, 17
- Glycine, serine and threonine metabolism: 12, 13
- Valine, leucine and isoleucine degradation: 12, 8
- Carbon fixation pathways in prokaryotes: 12, 22
- Pantothenate and CoA biosynthesis: 12, 8
- Phenylalanine, tyrosine and tryptophan biosynthesis: 12, 9
- Glycerophospholipid metabolism: 11, 8
- Nicotinate and nicotinamide metabolism: 11, 6
- Pentose and glucuronate interconversions: 10, 10
- Glycerolipid metabolism: 9, 7
- Reactions with no subsystem: 8, 13
- Butanoate metabolism: 8, 13
- Nitrogen metabolism: 8, 4
- Biotin metabolism: 8, 5
- Glyoxylate and dicarboxylate metabolism: 7, 10
- Valine, leucine and isoleucine biosynthesis: 7, 1
- Streptomycin biosynthesis: 7, 7
- Vitamin B6 metabolism: 7, 3
- Ascorbate and aldarate metabolism: 6, 10
- Propanoate metabolism: 6, 11
- D-Glutamine and D-glutamate metabolism: 6, 5
- Lysine biosynthesis: 6, 5
- Biosynthesis of unsaturated fatty acids: 5, 5
- Selenocompound metabolism: 5, 4
- Aminobenzoate degradation: 5, 6
- Thiamine metabolism: 5, 5
- Inositol phosphate metabolism: 4, 2
- Benzoate degradation: 4, 5
- Glutathione metabolism: 4, 3
- Polyketide sugar unit biosynthesis: 4, 4
- Porphyrin and chlorophyll metabolism: 4, 3
- Fatty acid degradation: 3, 5
- Synthesis and degradation of ketone bodies: 3, 4
- Cyanoamino acid metabolism: 3, 3
- Glucosinolate biosynthesis: 3, 1
- Tyrosine metabolism: 3, 7
- D-Alanine metabolism: 3, 4
- Sphingolipid metabolism: 3, 3
- Polycyclic aromatic hydrocarbon degradation: 3, 3
- Riboflavin metabolism: 3, 1
- Glycosaminoglycan degradation: 3, 2
- Tryptophan metabolism: 2, 3
- Sulfur metabolism: 2, 2
- Penicillin and cephalosporin biosynthesis: 2, 2
- Dioxin degradation: 2, 2
- Phenylalanine metabolism: 2, 2
- Xylene degradation: 2, 2
- Phosphonate and phosphinate metabolism: 2, 2
- Arachidonic acid metabolism: 2, 1
- Taurine and hypotaurine metabolism: 2, 2
- Chloroalkane and chloroalkene degradation: 2, 3
- Naphthalene degradation: 2, 3
- Styrene degradation: 2, 1
- Lipoic acid metabolism: 2, 1
- Retinol metabolism: 2, 2
- Fatty acid elongation: 1, 2
- Lysine degradation: 1, 2
- Butirosin and neomycin biosynthesis: 1, 1
- Biosynthesis of vancomycin group antibiotics: 1, 1
- Tetracycline biosynthesis: 1, 3
- Aflatoxin biosynthesis: 1, 3
- Zeatin biosynthesis: 1, 1
- Biosynthesis of ansamycins: 1, 1
- Ethylbenzene degradation: 1, 1

Biomass reaction BIOMASS_REACTION: glycine + L-tyrosine zwitterion + L-aspartate(1-) + L-lysinium(1+) + L-threonine zwitterion + L-isoleucine zwitterion + L-leucine zwitterion + L-valine zwitterion + L-argininium(1+) + L-asparagine zwitterion + glutamate(1-) + L-glutamine zwitterion + L-proline + L-histidine zwitterion + L-alanine zwitterion + L-serine + L-cysteine zwitterion + L-methionine zwitterion + L-phenylalanine + L-tryptophan zwitterion + AMP + GMP(3-) + CMP + UMP(2-) + dAMP + dGMP(2-) + dCMP(2-) + dTMP + glycogen + ATP => ADP + phosphate + biomass